One subsystem of Generated from BioCyc Pathway/Genome Database (bioasp/shogen), a genome-scale metabolic model of an organism or community that the file does not name: 4 reactions.
The model file names no subsystems; reactions are grouped by the subsystem or pathway that their identifiers have in BiGG, VMH, KEGG or MetaCyc, so a group may be only a fragment of its pathway.

reaction | equation | compartment | EC | gene rule | PMID
S-adenosylmethionine:tRNA ribosyltransferase-isomerase | a 7-aminomethyl-7-deazaguanosine34 in tRNA: + S-adenosyl-L-methionine: C15H23N6O5S -> an epoxyqueuosine34 in tRNA: + adenine: C5H5N5 + L-methionine: C5H11NO2S + 2 H+: H | CCO-CYTOSOL | - | - | -
queuine:NADP+ oxidoreductase | preQ0: C7H5N5O + 2 NADPH: C21H26N7O17P3 + 3 H+: H -> preQ1: C7H10N5O + 2 NADP+: C21H25N7O17P3 | CCO-CYTOSOL | - | - | -
Q-insertase | a guanine34 in tRNA: + preQ1: C7H10N5O -> a 7-aminomethyl-7-deazaguanosine34 in tRNA: + guanine: C5H5N5O | CCO-CYTOSOL | - | - | -
RXN-12104 | an epoxyqueuosine34 in tRNA: -> queuosine at position 34 of a tRNA: | CCO-CYTOSOL | - | - | -

Subsystem: queuosine biosynthesis